A KEGG organism pathway
Organism: Chlamydia psittaci 01DC11 (Prokaryotes > Bacteria > Chlamydiota > Chlamydia)
Genes are placed on KEGG's reference pathway by orthology. The organism may not use every step.

Interactions and regulation (reference wiring, genes placed by orthology):
* Key: -> activation, -| inhibition, => induced expression, =| repressed expression, --- binding, -+- dissociation, ..> indirect effect, -/- lost interaction, ... state change.
* L-Arginine is linked to CPS0A_0294 [artJ] (relation type not given)
* Lipoprotein is linked to the complex of CPS0A_0581 [lolD] + CPS0A_0580 [lolC_E_F] (relation type not given)
* L-Arginine/L-Lysine/L-Histidine is linked to the complex of CPS0A_0595 [artQ] + CPS0A_0596 [artR] (relation type not given)
* Lipopolysaccharide is linked to the complex of CPS0A_0023 [lptB] + CPS0A_0831 [lptG] + CPS0A_0830 [lptF] (relation type not given)
* D-Methionine is linked to the complex of CPS0A_0549 [metN] + CPS0A_0550 [metI] + CPS0A_0551 [metQ] (relation type not given)
* Oligopeptide is linked to the complex of CPS0A_0654 [oppF] + CPS0A_0655 [oppD] + CPS0A_0653 [oppC] + CPS0A_0652 [oppB] + CPS0A_0592 [oppA] (relation type not given)
* Phospholipid is linked to the complex of CPS0A_0688 [mlaF] + CPS0A_0689 [mlaE] + CPS0A_0687 [mlaD] (relation type not given)
* Zinc cation is linked to the complex of CPS0A_0232 [znuC] + CPS0A_1101 [znuB] + CPS0A_0233 [znuA] (relation type not given)
* Zinc cation/Manganese/Fe2+ is linked to the complex of CPS0A_0484 [troB] + CPS0A_0486 [troD] + CPS0A_0485 [troC] + CPS0A_0483 [troA] (relation type not given)
* Biotin is linked to CPS0A_0766 [bioY] (relation type not given)
* Biotin is linked to CPS0A_0766 [bioY] (relation type not given)

Genes:
* CPS0A_0687: putative ABC transporter, periplasmic substrate-binding protein [K02067]
* CPS0A_0689: putative permease component of ABC transporter [K02066]
* CPS0A_0688: ABC transporter, ATP-binding protein [K02065]
* CPS0A_0294: amino acid ABC transporter, periplasmic amino acid-binding protein [K09996]
* CPS0A_0595: amino ABC transporter, permease protein [K17077]
* CPS0A_0596: ABC transporter ATP-binding protein [K23060; EC 7.4.2.1]
* CPS0A_0551: NLPA lipofamily protein [K02073]
* CPS0A_0550: putative ABC transporter permease [K02072]
* CPS0A_0549: ABC transporter, ATP-binding protein [K02071]
* CPS0A_0592: extracellular solute-binding protein [K15580]
* CPS0A_0652: putative peptide ABC transport system permease protein [K15581]
* CPS0A_0653: oligopeptide transport system membrane permease [K15582]
* CPS0A_0655: peptide ABC transporter, ATP-binding protein [K15583]
* CPS0A_0654: putative ABC transporter family protein [K10823]
* CPS0A_0233: ABC transporter, periplasmic solute-binding protein [K09815]
* CPS0A_1101: putative transport protein [K09816]
* CPS0A_0232: putative ATP-binding ABC transport protein [K09817; EC 7.2.2.20]
* CPS0A_0483: putative ABC transporter, periplasmic substrate-binding protein [K11707]
* CPS0A_0485: putative ABC transporter permease protein [K11708]
* CPS0A_0486: ABC transporter, membrane permease [K11709]
* CPS0A_0484: ABC transporter ATPase [K11710; EC 7.2.2.5]
* CPS0A_0766: putative bioY family protein [K03523]
* CPS0A_0580: ABC transporter, permease protein [K09808]
* CPS0A_0581: ABC transporter, ATP-binding protein LolD-like protein [K09810; EC 7.6.2.-]
* CPS0A_0830: conserved hypothetical membrane protein [K07091]
* CPS0A_0831: conserved hypothetical membrane transport protein [K11720]
* CPS0A_0023: putative ABC transporter ATP-binding protein [K06861; EC 7.5.2.5]

Name of this pathway: ABC transporters - Chlamydia psittaci 01DC11
KEGG pathway chs02010
Class: Environmental Information Processing > Membrane transport
